One subsystem of Path2Models BMID000000140646, a genome-scale metabolic model of Erwinia amylovora (strain ATCC 49946 / CCPPB 0273 / Ea273 / 27-3): 12 reactions and 18 genes.
The model assigns no subsystems; reactions are grouped by the KEGG pathway of their KEGG reaction, so a group may be only a fragment of its pathway. Arrows are two-way because the pipeline did not curate directions.

1. (S)-3-Hydroxybutanoyl-CoA hydro-lyase, EC 4.2.1.-, 4.2.1.116, 4.2.1.17, 4.2.1.55
   H2O + crotonoyl-CoA(4-) ⇌ (S)-3-hydroxybutanoyl-CoA(4-)  (intracellular)
   Genes: EAM_0213 or EAM_2346 or MetaCyc_GJAV_795_MONOMER

2. (S)-3-Hydroxybutanoyl-CoA:NADP+ oxidoreductase, EC 1.1.1.157, 1.1.1.35
   H(+) + acetoacetyl-CoA(4-) + NADPH ⇌ (S)-3-hydroxybutanoyl-CoA(4-) + NADP(+)  (intracellular)
   Genes: EAM_0213 or EAM_2346

3. Acetyl-CoA:acetyl-CoA C-acetyltransferase, EC 2.3.1.16, 2.3.1.9
   CoA + acetoacetyl-CoA(4-) ⇌ 2 acetyl-CoA(4-)  (intracellular)
   Genes: EAM_0757

4. Succinyl-CoA:acetyl-CoA C-acyltransferase, EC 2.3.1.-, 2.3.1.16, 2.3.1.174
   CoA + 3-oxoadipyl-CoA(5-) ⇌ acetyl-CoA(4-) + succinyl-CoA(5-)  (intracellular)
   Genes: EAM_0212 or EAM_2347

5. acetaldehyde:NAD+ oxidoreductase (CoA-acetylating), EC 1.2.1.10
   H(+) + NADH(2-) + acetyl-CoA(4-) ⇌ CoA + acetaldehyde + NAD(+)  (intracellular)
   Genes: EAM_1900 or MetaCyc_GJAV_3682_MONOMER or MetaCyc_GJAV_1450_MONOMER or MetaCyc_GJAV_2112_MONOMER or MetaCyc_GJAV_2559_MONOMER or MetaCyc_GJAV_3408_MONOMER or MetaCyc_GJAV_3415_MONOMER

6. 2-Hydroxymuconate semialdehyde:NAD+ 6-oxidoreductase, EC 1.2.1.-, 1.2.1.32, 1.2.1.85
   2-Hydroxymuconate semialdehyde + H2O + NAD(+) ⇌ H(+) + NADH(2-) + (3E)-2-oxohex-3-enedioate  (intracellular)
   Genes: MetaCyc_GJAV_1749_MONOMER

7. 4-Oxalocrotonate carboxy-lyase, EC 4.1.1.77
   H(+) + (3E)-2-oxohex-3-enedioate ⇌ CO(2) + 2-Hydroxy-2,4-pentadienoate  (intracellular)

8. 4-carboxy-4-hydroxy-2-oxoadipate oxaloacetate-lyase (pyruvate-forming), EC 4.1.3.17, 4.1.3.-
   pyruvate + oxaloacetate ⇌ 2-hydroxy-4-oxobutane-1,2,4-tricarboxylate  (intracellular)
   Genes: EAM_1907

9. R04399, EC 4.2.1.-, 4.2.1.83
   (1E)-4-oxobut-1-ene-1,2,4-tricarboxylate + H2O ⇌ 2-hydroxy-4-oxobutane-1,2,4-tricarboxylate  (intracellular)
   Genes: EAM_1906

10. 4-hydroxy-4-methyl-2-oxoglutarate pyruvate-lyase (pyruvate-forming), EC 4.1.3.17
   2 pyruvate ⇌ 4-hydroxy-4-methyl-2-oxoglutarate(2-)  (intracellular)
   Genes: EAM_1907

11. benzoate:CoA ligase (AMP-forming), EC 6.2.1.25
   diphosphate(3-) + AMP + benzoyl-CoA ⇌ CoA + benzoate + ATP  (intracellular)
   Genes: MetaCyc_GJAV_2020_MONOMER

12. R07839, EC 5.3.3.16
   (1E)-4-oxobut-1-ene-1,2,4-tricarboxylate ⇌ (1E)-4-oxobut-1-ene-1,2,4-tricarboxylate  (intracellular)
   Genes: EAM_1908

Subsystem: Benzoate degradation